One subsystem of Achromobacter xylosoxidans GCA_900009125.1 (cristalzucsd/Achromobacter_xylosoxidans), a genome-scale metabolic model of Achromobacter xylosoxidans: 78 reactions and 57 genes.
The model file names no subsystems; reactions are grouped by the subsystem or pathway that their identifiers have in BiGG, VMH, KEGG or MetaCyc, so a group may be only a fragment of its pathway.

1. Hydrogen sulfide oxidation
   2 O2 + Hydrogen sulfide => 2 H+ + Sulfate  (cytoplasm)

2. O2 transport via diffusion (periplasm)
   O2 [periplasm] <=> O2 [cytoplasm]
   Genes: none (spontaneous)

3. NO transport (diffusion)
   Nitric oxide [periplasm] <=> Nitric oxide [cytoplasm]
   Genes: none (spontaneous)

4. Nitrious oxide transport (diffusion)
   Nitrous oxide [periplasm] <=> Nitrous oxide [cytoplasm]
   Genes: none (spontaneous)

5. Ferrichrome Fe(III)-loading reaction (spontaneous)
   Ferrichrome minus Fe(III) + Iron (Fe3+) => Ferrichrome  (extracellular)
   Genes: none (spontaneous)

6. Aerobactin Fe-loading reaction (spontaneous)
   Aerobactin minus Fe3 + Iron (Fe3+) => Aerobactin  (extracellular)
   Genes: none (spontaneous)

7. Ferroxamine Fe3-loading reaction (spontaneous)
   Iron (Fe3+) + Ferroxamine minus Fe(3) => Generic ferrioxamine-Fe-III  (extracellular)
   Genes: none (spontaneous)

8. Fe(III) hydroxamate Fe-loading reaction (spontaneaous)
   Iron (Fe3+) + Fe(III)hydoxamate, unloaded => Fe(III)hydroxamate  (extracellular)
   Genes: none (spontaneous)

9. Coprogen Fe-loading reaction (spontaneaous)
   Coprogen unloaded (no Fe(III)) + Iron (Fe3+) => Coprogen  (extracellular)
   Genes: none (spontaneous)

10. Ammonia reversible transport (periplasm)
   Ammonium [periplasm] <=> Ammonium [cytoplasm]
   Genes: G_CUR74660__46__1 [CUR74660.1]

11. Nitrate transport in via nitrite antiport (periplasm)
   Nitrate [periplasm] + Nitrite [cytoplasm] => Nitrite [periplasm] + Nitrate [cytoplasm]
   Genes: G_CUR76519__46__1 [CUR76519.1] or G_CUR76518__46__1 [CUR76518.1]

12. SO2 transport via diffusion (periplasm)
   Sulfur dioxide [periplasm] <=> Sulfur dioxide [cytoplasm]
   Genes: none (spontaneous)

13. Sulfate transport in via proton symport (periplasm to cytoplasm)
   H+ [periplasm] + Sulfate [periplasm] => H+ [cytoplasm] + Sulfate [cytoplasm]

14. Calcium / sodium antiporter (1:1)
   Sodium [periplasm] + Calcium [cytoplasm] <=> Calcium [periplasm] + Sodium [cytoplasm]

15. Chloride transport out via proton antiport (2:1) (periplasm)
   H+ [cytoplasm] + 2 Chloride [periplasm] => H+ [periplasm] + 2 Chloride [cytoplasm]
   Genes: G_CUR72634__46__1 [CUR72634.1]

16. Magnesium (Mg+2) transport in/out via proton antiport (periplasm)
   2 H+ [cytoplasm] + Magnesium [periplasm] <=> 2 H+ [periplasm] + Magnesium [cytoplasm]

17. Dicitrate Fe(III) binding (spontaneous)
   2 Citrate + Iron (Fe3+) => Fe(III)dicitrate  (extracellular)
   Genes: none (spontaneous)

18. Phosphate reversible transport via symport (periplasm)
   H+ [periplasm] + Phosphate [periplasm] => H+ [cytoplasm] + Phosphate [cytoplasm]
   Genes: G_CUR73895__46__1 [CUR73895.1]

19. Chloride ion transport in via diffusion (periplasm)
   Chloride [periplasm] => Chloride [cytoplasm]
   Genes: G_CUR72634__46__1 [CUR72634.1]

20. Thiosulfate transport via ABC system (periplasm), EC 3.6.3.25
   ATP [cytoplasm] + H2O [cytoplasm] + Thiosulfate [periplasm] => H+ [cytoplasm] + ADP [cytoplasm] + Phosphate [cytoplasm] + Thiosulfate [cytoplasm]
   Genes: G_CUR71017__46__1 [CUR71017.1]

21. Sulfate transport via ABC system (periplasm), EC 3.6.3.25
   ATP [cytoplasm] + H2O [cytoplasm] + Sulfate [periplasm] => H+ [cytoplasm] + ADP [cytoplasm] + Phosphate [cytoplasm] + Sulfate [cytoplasm]
   Genes: G_CUR71017__46__1 [CUR71017.1]

22. Phosphate transport via ABC system (uptake, periplasm), EC 3.6.3.27
   ATP [cytoplasm] + H2O [cytoplasm] + Phosphate [periplasm] => H+ [cytoplasm] + ADP [cytoplasm] + 2 Phosphate [cytoplasm]
   Genes: G_CUR74106__46__1 [CUR74106.1] and G_CUR74103__46__1 [CUR74103.1] and G_CUR74104__46__1 [CUR74104.1] and G_CUR74108__46__1 [CUR74108.1]

23. Cyanide sulfurtransferase (periplasmic), EC 2.8.1.1
   Hydrogen cyanide + Thiosulfate => Thiocyanate + H+ + Sulfite  (periplasm)
   Genes: G_CUR70958__46__1 [CUR70958.1] or G_CUR76410__46__1 [CUR76410.1]

24. 23dhbsz3 Fe III transport via ABC system periplasm
   ATP [cytoplasm] + H2O [cytoplasm] + 2-3-dihydroxybenzoylserine trimer-Fe-III [periplasm] => H+ [cytoplasm] + ADP [cytoplasm] + Phosphate [cytoplasm] + 2-3-dihydroxybenzoylserine trimer-Fe-III [cytoplasm]
   Genes: G_CUR73713__46__1 [CUR73713.1] and G_CUR76365__46__1 [CUR76365.1] and G_CUR76364__46__1 [CUR76364.1] and G_CUR76362__46__1 [CUR76362.1]

25. Fe(III)-(2,3-dihydroxybenzoylserine)3 reductase via NADPH
   NADPH + 2 2-3-dihydroxybenzoylserine trimer-Fe-III => 3 H+ + 2 Fe2+ + NADP+ + 2 2-3-dihydroxybenzoylserine trimer  (cytoplasm)
   Genes: G_CUR73182__46__1 [CUR73182.1]

26. Iron (Fe+2) transport out via proton antiport (periplasm)
   H+ [periplasm] + Fe2+ [cytoplasm] => Fe2+ [periplasm] + H+ [cytoplasm]
   Genes: G_CUR76711__46__1 [CUR76711.1]

27. Ferroxidase, EC 1.16.3.1
   4 Fe2+ + 4 H+ + O2 => 2 H2O + 4 Iron (Fe3+)  (periplasm)
   Genes: G_CUR72456__46__1 [CUR72456.1]

28. Iron (III) transport via ABC system (periplasm to cytoplasm), EC 3.6.3.30
   ATP [cytoplasm] + H2O [cytoplasm] + Iron (Fe3+) [periplasm] => H+ [cytoplasm] + ADP [cytoplasm] + Phosphate [cytoplasm] + Iron (Fe3+) [cytoplasm]

29. Iron (+2) transport in via permease (no H+)
   Fe2+ [periplasm] => Fe2+ [cytoplasm]
   Genes: G_CUR73360__46__1 [CUR73360.1]

30. Iron (II) transport in via proton symport (periplasm)
   Fe2+ [periplasm] + H+ [periplasm] => H+ [cytoplasm] + Fe2+ [cytoplasm]
   Genes: G_CUR77612__46__1 [CUR77612.1]

31. Ferrichrome transport via ABC system (periplasm), EC 3.6.3.34
   ATP [cytoplasm] + Ferrichrome [periplasm] + H2O [cytoplasm] => H+ [cytoplasm] + ADP [cytoplasm] + Phosphate [cytoplasm] + Ferrichrome [cytoplasm]
   Genes: G_CUR73713__46__1 [CUR73713.1] and G_CUR76365__46__1 [CUR76365.1] and G_CUR76364__46__1 [CUR76364.1]

32. Iron transport from ferric-dicitrate via ABC system (periplasm)
   ATP [cytoplasm] + H2O [cytoplasm] + Fe(III)dicitrate [periplasm] => H+ [cytoplasm] + ADP [cytoplasm] + Phosphate [cytoplasm] + Iron (Fe3+) [cytoplasm] + 2 Citrate [cytoplasm]
   Genes: G_CUR76365__46__1 [CUR76365.1] and G_CUR73713__46__1 [CUR73713.1]

33. Ferric-dicitrate transport via ABC system (periplasm)
   ATP [cytoplasm] + H2O [cytoplasm] + Fe(III)hydroxamate [periplasm] => H+ [cytoplasm] + ADP [cytoplasm] + Phosphate [cytoplasm] + Fe(III)hydroxamate [cytoplasm]
   Genes: G_CUR73713__46__1 [CUR73713.1] and G_CUR76365__46__1 [CUR76365.1]

34. Fe-enterobactin transport via ABC system (periplasm), EC 3.6.3.34
   ATP [cytoplasm] + H2O [cytoplasm] + Fe-enterobactin [periplasm] => H+ [cytoplasm] + ADP [cytoplasm] + Phosphate [cytoplasm] + Fe-enterobactin [cytoplasm]
   Genes: (G_CUR73713__46__1 [CUR73713.1] and G_CUR76365__46__1 [CUR76365.1] and G_CUR76364__46__1 [CUR76364.1]) or G_CUR76362__46__1 [CUR76362.1]

35. Fe-enterobactin reduction via nadph
   NADPH + 2 Fe-enterobactin => H+ + 2 Fe2+ + NADP+ + 2 Enterochelin  (cytoplasm)
   Genes: G_CUR73182__46__1 [CUR73182.1]

36. Sodium transport out via proton antiport (cytoplasm to periplasm)
   H+ [periplasm] + Sodium [cytoplasm] => H+ [cytoplasm] + Sodium [periplasm]
   Genes: G_CUR78121__46__1 [CUR78121.1]

37. Calcium (Ca+2) transport out via proton antiport (periplasm)
   H+ [periplasm] + Calcium [cytoplasm] => Calcium [periplasm] + H+ [cytoplasm]
   Genes: G_CUR78121__46__1 [CUR78121.1]

38. Selenatenate transport via ABC system (periplasm)
   ATP [cytoplasm] + Selenate [periplasm] + H2O [cytoplasm] => H+ [cytoplasm] + ADP [cytoplasm] + Phosphate [cytoplasm] + Selenate [cytoplasm]
   Genes: G_CUR76298__46__1 [CUR76298.1] or G_CUR76296__46__1 [CUR76296.1]

39. Mercury (Hg+2) ABC transporter (periplasm)
   Mercury charged 2 [cytoplasm] + ATP [cytoplasm] + H2O [cytoplasm] => H+ [cytoplasm] + ADP [cytoplasm] + Phosphate [cytoplasm] + Mercury charged 2 [periplasm]
   Genes: G_CUR75758__46__1 [CUR75758.1]

40. Copper (Cu +1) ABC transporter (periplasm), EC 3.6.3.54
   ATP [cytoplasm] + H2O [cytoplasm] + Cu+ [cytoplasm] => H+ [cytoplasm] + ADP [cytoplasm] + Phosphate [cytoplasm] + Cu+ [periplasm]
   Genes: G_CUR75758__46__1 [CUR75758.1]

41. Magnesium (+2) transport in via diffusion
   Magnesium [periplasm] => Magnesium [cytoplasm]
   Genes: G_CUR71794__46__1 [CUR71794.1]

42. Enterochelin transport (secretion periplasm)
   H+ [periplasm] + Enterochelin [periplasm] => H+ [cytoplasm] + Enterochelin [extracellular]
   Genes: G_CUR72109__46__1 [CUR72109.1]

43. Enterobactin Fe(III) binding (spontaneous)
   Iron (Fe3+) + Enterochelin => Fe-enterobactin  (extracellular)
   Genes: none (spontaneous)

44. Phosphate export via facillated diffusion (periplasm)
   Phosphate [cytoplasm] => Phosphate [periplasm]
   Genes: G_CUR70962__46__1 [CUR70962.1]

45. Silver transport out via proton antiport
   H+ [extracellular] + Silver [cytoplasm] => Silver [extracellular] + H+ [cytoplasm]
   Genes: G_CUR72821__46__1 [CUR72821.1] and G_CUR72332__46__1 [CUR72332.1] and G_CUR71292__46__1 [CUR71292.1]

46. FMNH2-dependent monooxygenase, EC 1.14.14.5
   O2 + Isethionic acid + Reduced FMN => H+ + Sulfite + H2O + FMN + Glycolaldehyde  (cytoplasm)
   Genes: G_CUR72280__46__1 [CUR72280.1]

47. FMNH2-dependent monooxygenase (ethanesulfonate)
   O2 + Reduced FMN + Ethanesulfonate => H+ + Sulfite + H2O + FMN + Acetaldehyde  (cytoplasm)
   Genes: G_CUR72280__46__1 [CUR72280.1]

48. FMNH2-dependent monooxygenase (butanesulfonate), EC 1.14.14.5
   O2 + Butanesulfonate + Reduced FMN => Butanal + H+ + Sulfite + H2O + FMN  (cytoplasm)
   Genes: G_CUR72280__46__1 [CUR72280.1]

49. FMNH2-dependent monooxygenase (sulfoacetate)
   O2 + Sulfoacetate + Reduced FMN => H+ + Sulfite + Glyoxylate + H2O + FMN  (cytoplasm)
   Genes: G_CUR72280__46__1 [CUR72280.1]

50. FMNH2-dependent monooxygenase (methanesulfonate), EC 1.14.14.34, 1.14.14.5
   O2 + Reduced FMN + Methanesulfonate => H+ + Formaldehyde + Sulfite + H2O + FMN  (cytoplasm)
   Genes: G_CUR72280__46__1 [CUR72280.1]

51. Mercury (Hg+2) transport out via proton antiport (periplasm)
   H+ [periplasm] + Mercury charged 2 [cytoplasm] => H+ [cytoplasm] + Mercury charged 2 [periplasm]
   Genes: G_CUR76711__46__1 [CUR76711.1]

52. Sodium proton antiporter (H:NA is 2) (periplasm)
   2 H+ [periplasm] + Sodium [cytoplasm] => 2 H+ [cytoplasm] + Sodium [periplasm]
   Genes: G_CUR72938__46__1 [CUR72938.1]

53. Ferric-dicitrate reductase via nadph
   2 Fe(III)dicitrate + NADPH => H+ + 2 Fe2+ + NADP+ + 4 Citrate  (cytoplasm)
   Genes: G_CUR73182__46__1 [CUR73182.1]

54. Aminoalkylphosphonate N-acetyltransferase
   Acetyl-CoA + Aminomethylphosphonate => 2-N-acetamidomethylphosphonate + CoA  (cytoplasm)
   Genes: G_CUR75574__46__1 [CUR75574.1]

55. Magnesium (Mg+2) ABC transporter (ubtake, periplasm), EC 3.6.3.2
   ATP [cytoplasm] + Magnesium [periplasm] + H2O [cytoplasm] => H+ [cytoplasm] + Magnesium [cytoplasm] + ADP [cytoplasm] + Phosphate [cytoplasm]
   Genes: G_CUR71612__46__1 [CUR71612.1]

56. Molybdate transport via ABC system (periplasm), EC 3.6.3.29
   ATP [cytoplasm] + Molybdate [periplasm] + H2O [cytoplasm] => H+ [cytoplasm] + ADP [cytoplasm] + Phosphate [cytoplasm] + Molybdate [cytoplasm]
   Genes: G_CUR78788__46__1 [CUR78788.1] and G_CUR78786__46__1 [CUR78786.1] and G_CUR78785__46__1 [CUR78785.1]

57. Tungstate transport via ABC system (periplasm), EC 3.6.3.55
   ATP [cytoplasm] + Tungstate [periplasm] + H2O [cytoplasm] => H+ [cytoplasm] + ADP [cytoplasm] + Phosphate [cytoplasm] + Tungstate [cytoplasm]
   Genes: G_CUR78788__46__1 [CUR78788.1] and G_CUR78786__46__1 [CUR78786.1] and G_CUR78785__46__1 [CUR78785.1]

58. Potassium transport in via proton symport (periplasm)
   H+ [periplasm] + Potassium [periplasm] => H+ [cytoplasm] + Potassium [cytoplasm]
   Genes: G_CUR73039__46__1 [CUR73039.1] or G_CUR73038__46__1 [CUR73038.1]

59. Potassium transport out via proton antiport (periplasm)
   H+ [periplasm] + Potassium [cytoplasm] => H+ [cytoplasm] + Potassium [periplasm]
   Genes: G_CUR78121__46__1 [CUR78121.1] or G_CUR71379__46__1 [CUR71379.1]

60. Potassium ABC transporter (periplasm), EC 3.6.3.10, 3.6.3.12
   ATP [cytoplasm] + H2O [cytoplasm] + Potassium [periplasm] => H+ [cytoplasm] + ADP [cytoplasm] + Phosphate [cytoplasm] + Potassium [cytoplasm]
   Genes: G_CUR71419__46__1 [CUR71419.1] and G_CUR71418__46__1 [CUR71418.1] and (G_CUR71417__46__1 [CUR71417.1] or G_CUR71417__46__1 [CUR71417.1])

61. Copper (Cu+2) ABC transporter (periplasm), EC 3.6.3.4
   ATP [cytoplasm] + Copper [cytoplasm] + H2O [cytoplasm] => Copper [periplasm] + H+ [cytoplasm] + ADP [cytoplasm] + Phosphate [cytoplasm]
   Genes: G_CUR75758__46__1 [CUR75758.1] or G_CUR75215__46__1 [CUR75215.1] or G_CUR78435__46__1 [CUR78435.1] or G_CUR78740__46__1 [CUR78740.1]

62. Copper transport in via permease (no H+)
   Copper [periplasm] => Copper [cytoplasm]
   Genes: G_CUR73360__46__1 [CUR73360.1]

63. Cadmium (Cd+2) ABC transporter (periplasm), EC 3.6.3.46, 3.6.3.3
   Cadmium [cytoplasm] + ATP [cytoplasm] + H2O [cytoplasm] => H+ [cytoplasm] + Cadmium [periplasm] + ADP [cytoplasm] + Phosphate [cytoplasm]
   Genes: G_CUR75215__46__1 [CUR75215.1] or G_CUR75758__46__1 [CUR75758.1]

64. Cadmium (+2) transport in via permease (no H+)
   Cadmium [periplasm] => Cadmium [cytoplasm]
   Genes: G_CUR73360__46__1 [CUR73360.1]

65. Cadmium (Cd+2) transport out via proton antiport (periplasm)
   Cadmium [cytoplasm] + H+ [periplasm] => H+ [cytoplasm] + Cadmium [periplasm]
   Genes: G_CUR71052__46__1 [CUR71052.1]

66. Zinc transport in via permease (no H+)
   Zinc [periplasm] => Zinc [cytoplasm]
   Genes: G_CUR73360__46__1 [CUR73360.1]

67. Zinc (Zn+2) transport out via proton antiport (periplasm)
   H+ [periplasm] + Zinc [cytoplasm] => H+ [cytoplasm] + Zinc [periplasm]
   Genes: G_CUR71052__46__1 [CUR71052.1]

68. Zinc (Zn+2) transport via ABC system (periplasm), EC 3.6.3.5
   Zinc [periplasm] + ATP [cytoplasm] + H2O [cytoplasm] => H+ [cytoplasm] + ADP [cytoplasm] + Phosphate [cytoplasm] + Zinc [cytoplasm]
   Genes: G_CUR72828__46__1 [CUR72828.1] and G_CUR72829__46__1 [CUR72829.1] and G_CUR72827__46__1 [CUR72827.1]

69. Zinc (Zn+2) ABC transporter, efflux (periplasm), EC 3.6.3.5
   Zinc [cytoplasm] + ATP [cytoplasm] + H2O [cytoplasm] => H+ [cytoplasm] + ADP [cytoplasm] + Phosphate [cytoplasm] + Zinc [periplasm]
   Genes: G_CUR75758__46__1 [CUR75758.1]

70. Nickel (+2) transport in via permease (no H+)
   Nickel [periplasm] => Nickel [cytoplasm]
   Genes: G_CUR78309__46__1 [CUR78309.1]

71. Nickle (Ni+2) transport out via proton antiport (periplasm)
   Nickel [cytoplasm] + H+ [periplasm] => H+ [cytoplasm] + Nickel [periplasm]
   Genes: G_CUR76711__46__1 [CUR76711.1] or G_CUR71052__46__1 [CUR71052.1]

72. Nickel transport via ABC system (uptake, periplasm), EC 3.6.3.24
   ATP [cytoplasm] + Nickel [periplasm] + H2O [cytoplasm] => H+ [cytoplasm] + Nickel [cytoplasm] + ADP [cytoplasm] + Phosphate [cytoplasm]
   Genes: (G_CUR71644__46__1 [CUR71644.1] and G_CUR74631__46__1 [CUR74631.1] and G_CUR73487__46__1 [CUR73487.1] and G_CUR77831__46__1 [CUR77831.1] and G_CUR71147__46__1 [CUR71147.1]) or G_CUR71612__46__1 [CUR71612.1]

73. Nickle (Ni+2) ABC transporter (periplasm), EC 3.6.3.24
   Nickel [cytoplasm] + ATP [cytoplasm] + H2O [cytoplasm] => H+ [cytoplasm] + ADP [cytoplasm] + Phosphate [cytoplasm] + Nickel [periplasm]
   Genes: G_CUR75758__46__1 [CUR75758.1]

74. Cobalt transport in via permease (no H+)
   Co2+ [periplasm] => Co2+ [cytoplasm]
   Genes: G_CUR78309__46__1 [CUR78309.1]

75. Cobalt (Co+2) transport out via proton antiport (periplasm)
   H+ [periplasm] + Co2+ [cytoplasm] => H+ [cytoplasm] + Co2+ [periplasm]
   Genes: G_CUR71052__46__1 [CUR71052.1]

76. Cobalt (Co+2) ABC transporter (periplasm)
   ATP [cytoplasm] + Co2+ [cytoplasm] + H2O [cytoplasm] => H+ [cytoplasm] + ADP [cytoplasm] + Phosphate [cytoplasm] + Co2+ [periplasm]
   Genes: G_CUR75758__46__1 [CUR75758.1]

77. Manganese transport in via permease (no H+)
   Manganese [periplasm] => Manganese [cytoplasm]
   Genes: G_CUR73360__46__1 [CUR73360.1]

78. Manganese (Mn+2) transport out via proton antiport (periplasm)
   Manganese [cytoplasm] + H+ [periplasm] => H+ [cytoplasm] + Manganese [periplasm]
   Genes: G_CUR71052__46__1 [CUR71052.1]

Genes: G_CUR73039__46__1, G_CUR73038__46__1, G_CUR72456__46__1, G_CUR74660__46__1, G_CUR76519__46__1, G_CUR76518__46__1, G_CUR75758__46__1, G_CUR75215__46__1, G_CUR78435__46__1, G_CUR78740__46__1, G_CUR78121__46__1, G_CUR71379__46__1, G_CUR73360__46__1, G_CUR78309__46__1, G_CUR72634__46__1, G_CUR73895__46__1, G_CUR71017__46__1, G_CUR74106__46__1, G_CUR74103__46__1, G_CUR74104__46__1, G_CUR74108__46__1, G_CUR70958__46__1, G_CUR76410__46__1, G_CUR77612__46__1, G_CUR73713__46__1, G_CUR76365__46__1, G_CUR76364__46__1, G_CUR76362__46__1, G_CUR71052__46__1, G_CUR76711__46__1, G_CUR76298__46__1, G_CUR76296__46__1, G_CUR71419__46__1, G_CUR71418__46__1, G_CUR71417__46__1, G_CUR71794__46__1, G_CUR72109__46__1, G_CUR70962__46__1, G_CUR72828__46__1, G_CUR72829__46__1, G_CUR72827__46__1, G_CUR72821__46__1, G_CUR72332__46__1, G_CUR71292__46__1, G_CUR72280__46__1, G_CUR72938__46__1, G_CUR73182__46__1, G_CUR75574__46__1, G_CUR71612__46__1, G_CUR71644__46__1, G_CUR74631__46__1, G_CUR73487__46__1, G_CUR77831__46__1, G_CUR71147__46__1, G_CUR78788__46__1, G_CUR78786__46__1, G_CUR78785__46__1

Subsystem: Inorganic Ion Transport and Metabolism